A KEGG organism pathway
Organism: Eubacterium siraeum 70/3 (Prokaryotes > Bacteria > Clostridia > unclassified Oscillospiraceae)
Genes are placed on KEGG's reference pathway by orthology. The organism may not use every step.

Interactions and regulation (reference wiring, genes placed by orthology)
beta-Lactam antibiotics inhibits EUS_22810 [mrcA].
beta-Lactam antibiotics indirectly activates EUS_06990 [oppA].

Genes
EUS_06990: ABC-type oligopeptide transport system, periplasmic component [K15580]
EUS_22810: Membrane carboxypeptidase (penicillin-binding protein) [K05366; EC 2.4.99.28, 3.4.16.4]

Name of this pathway: beta-Lactam resistance - Eubacterium siraeum 70/3
KEGG pathway esu01501
Class: Human Diseases > Drug resistance: antimicrobial
